# De Novo Triacylglycerol Biosynthesis TG(i-22:0/a-13:0/i-14:0) (SMP0104292, PW105332)

Organism: Mus musculus
Category: Metabolite Pathway / Metabolic
Propagated by homology from SMP0041976

## Description
A triglyceride (TG, triacylglycerol, TAG, or triacylglyceride) is an ester derived from glycerol and three fatty acids. Triglycerides are the main constituents of body fat in humans and other animals, as well as vegetable fat. They are also present in the blood to enable the bidirectional transference of adipose fat and blood glucose from the liver, and are a major component of human skin oils (Wikipedia). De novo biosynthesis of triglycerides is also known as the phosphatidic acid pathway, and it is mainly associated with the liver and adipose tissue. All membrane-localized enzymes are coloured dark green in the image. First, dihydroxyacetone phosphate (or glycerone phosphate) from glycolysis is used by the cytosolic enzyme glycerol-3-phosphate dehydrogenase [NAD(+)] to synthesize sn-glycerol 3-phosphate. Second, the mitochondrial outer membrane enzyme glycerol-3-phosphate acyltransferase esterifies an acyl-group to the sn-1 position of sn-glycerol 3-phosphate to form 1-acyl-sn-glycerol 3-phosphate (lysophosphatidic acid or LPA). The next three steps are localized to the endoplasmic reticulum membrane. The enzyme 1-acyl-sn-glycerol-3-phosphate acyltransferase converts LPA into phosphatidic acid (1,2-diacyl-sn-glycerol 3-phosphate) by esterifying an acyl-group to the sn-2 position of the glycerol backbone. Next, magnesium-dependent phosphatidate phosphatase catalyzes the conversion of phosphatidic acid into diacylglycerol. Last, the enzyme diacylglycerol O-acyltransferase synthesizes triacylglycerol from diacylglycerol and a fatty acyl-CoA.

## Proteins
Diacylglycerol O-acyltransferase 1 (Dgat1, Q9Z2A7); Glycerol-3-phosphate acyltransferase 1, mitochondrial (Gpam, Q61586); Phosphatidate phosphatase LPIN1 (Lpin1, Q91ZP3); 1-acyl-sn-glycerol-3-phosphate acyltransferase beta (Agpat2, Q8K3K7); Glycerol-3-phosphate dehydrogenase [NAD(+)], cytoplasmic (Gpd1, P13707)

## Metabolites
Anteisotridecanoyl-CoA; Coenzyme A; DG(i-22:0/a-13:0/0:0); Dihydroxyacetone phosphate; Glycerol 3-phosphate; Hydrogen Ion; Isodocosanoyl-CoA; Isotetradecanoyl-CoA; LPA(i-22:0/0:0); NAD; NADH; PA(i-22:0/a-13:0); Phosphate; TG(i-22:0/a-13:0/i-14:0); Water

## Steps
1. NADH + Dihydroxyacetone phosphate + Hydrogen Ion => NAD + Glycerol 3-phosphate; catalyst: Glycerol-3-phosphate dehydrogenase [NAD(+)], cytoplasmic (Gpd1)
2. Isodocosanoyl-CoA + Glycerol 3-phosphate => Coenzyme A + LPA(i-22:0/0:0); catalyst: Glycerol-3-phosphate acyltransferase 1, mitochondrial (Gpam)
3. Transport: LPA(i-22:0/0:0) [Mitochondrial Outer Membrane] => LPA(i-22:0/0:0) [Endoplasmic Reticulum Membrane]
4. Anteisotridecanoyl-CoA + LPA(i-22:0/0:0) => Coenzyme A + PA(i-22:0/a-13:0); catalyst: 1-acyl-sn-glycerol-3-phosphate acyltransferase beta (Agpat2)
5. PA(i-22:0/a-13:0) + Water => DG(i-22:0/a-13:0/0:0) + Phosphate; catalyst: Phosphatidate phosphatase LPIN1 (Lpin1)
6. Isotetradecanoyl-CoA + DG(i-22:0/a-13:0/0:0) => Coenzyme A + TG(i-22:0/a-13:0/i-14:0); catalyst: Diacylglycerol O-acyltransferase 1 (Dgat1)

## Linked pathways
Glycolysis via Dihydroxyacetone phosphate

## References
PMID 8944226, PMID 3027100, PMID 3755721, PMID 3015943, PMID 11792863, PMID 11138012, PMID 16141072